Cardiolipin Biosynthesis CL(10:0/10:0/11:0/18:0) (SMP0175315, PW177007)

Organism: Homo sapiens
Category: Metabolic

Description
Cardiolipin (CL) is an important component of the inner mitochondrial membrane where it constitutes about 20% of the total lipid composition. It is essential for the optimal function of numerous enzymes that are involved in mitochondrial energy metabolism (Wikipedia). Cardiolipin biosynthesis occurs mainly in the mitochondria, but there also exists an alternative synthesis route for CDP-diacylglycerol that takes place in the endoplasmic reticulum. This second route may supplement this pathway. All membrane-localized enzymes are coloured dark green in the image. First, dihydroxyacetone phosphate (or glycerone phosphate) from glycolysis is used by the cytosolic enzyme glycerol-3-phosphate dehydrogenase [NAD(+)] to synthesize sn-glycerol 3-phosphate. Second, the mitochondrial outer membrane enzyme glycerol-3-phosphate acyltransferase esterifies an acyl-group to the sn-1 position of sn-glycerol 3-phosphate to form 1-acyl-sn-glycerol 3-phosphate (lysophosphatidic acid or LPA). Third, the enzyme 1-acyl-sn-glycerol-3-phosphate acyltransferase converts LPA into phosphatidic acid (PA or 1,2-diacyl-sn-glycerol 3-phosphate) by esterifying an acyl-group to the sn-2 position of the glycerol backbone. PA is then transferred to the inner mitochondrial membrane to continue cardiolipin synthesis. Fourth, magnesium-dependent phosphatidate cytidylyltransferase catalyzes the conversion of PA into CDP-diacylglycerol. Fifth, CDP-diacylglycerol--glycerol-3-phosphate 3-phosphatidyltransferase synthesizes phosphatidylglycerophosphate (PGP). Sixth, phosphatidylglycerophosphatase and protein-tyrosine phosphatase dephosphorylates PGP to form phosphatidylglycerol (PG). Last, cardiolipin synthase catalyzes the synthesis of cardiolipin by transferring a phosphatidyl group from a second CDP-diacylglycerol to PG. It requires a divalent metal cation cofactor.

Reactions among these elements
1. Dihydroxyacetone phosphate + NADH => Glycerol 3-phosphate + NAD; enzyme: Glycerol-3-phosphate dehydrogenase [NAD(+)], cytoplasmic (GPD1)
2. Decanoyl-CoA + Glycerol 3-phosphate => Coenzyme A + LysoPA(10:0/0:0); enzyme: Glycerol-3-phosphate acyltransferase (GPAM), glycerol-3-phosphate acyltransferase
3. LysoPA(10:0/0:0) + Decanoyl-CoA => Coenzyme A + PA(10:0/10:0); enzyme: 1-Acyl-sn-glycerol-3-phosphate acyltransferase epsilon

Proteins
Glycerol-3-phosphate dehydrogenase [NAD(+)], cytoplasmic (GPD1, P21695); 1-Acyl-sn-glycerol-3-phosphate acyltransferase epsilon (AGPAT5, Q9NUQ2); Phosphatidate cytidylyltransferase 2 (CDS2, O95674); CDP-diacylglycerol--glycerol-3-phosphate 3-phosphatidyltransferase, mitochondrial (PGS1, Q32NB8); Phosphatidylglycerophosphatase and protein-tyrosine phosphatase 1 (PTPMT1, Q8WUK0); Cardiolipin synthase (CRLS1, Q9UJA2); Glycerol-3-phosphate acyltransferase

Genes in the diagram
GPAM

Metabolites
CDP-DG(10:0/10:0); Coenzyme A; Cytidine monophosphate; Cytidine triphosphate; Decanoyl-CoA; Dihydroxyacetone phosphate; Glycerol 3-phosphate; Hydrogen Ion; LysoPA(10:0/0:0); NAD; NADH; PA(10:0/10:0); PG(16:0/16:0); PGP(10:0/10:0); Phosphate; Pyrophosphate; Water

References
PMID 16678169, PMID 21173190, PMID 22409430, PMID 18238778, PMID 16460752, PMID 24549054, PMID 7772607, PMID 14702039, PMID 17974005